A KEGG organism pathway
Organism: Helicobacter pylori P12 (Prokaryotes > Bacteria > Campylobacterota > Helicobacter)
Projected from a reference pathway through KEGG orthologs, so not all of it need apply to this organism.

[Reactions]
- (Z)-But-2-ene-1,2,3-tricarboxylate <=> (2S,3R)-3-Hydroxybutane-1,2,3-tricarboxylate. (2S,3R)-3-Hydroxybutane-1,2,3-tricarboxylate <=> (Z)-But-2-ene-1,2,3-tricarboxylate + H2O (R04425, EC 4.2.1.99). Catalysed by aconitate hydratase 2 / 2-methylisocitrate dehydratase: acnB (HPP12_0788).
- Propanoyl-CoA <=> Propionyladenylate. Propionyladenylate + CoA <=> AMP + Propanoyl-CoA (R00926, EC 6.2.1.1). Catalysed by acetyl-CoA synthetase: HPP12_0399.
- Propionyladenylate <=> Propanoate. ATP + Propanoate <=> Diphosphate + Propionyladenylate (R01354, EC 6.2.1.1). Catalysed by acetyl-CoA synthetase: HPP12_0399.
- Propanoyl-CoA => 2-Oxobutanoate. 2 Oxidized ferredoxin + 2-Oxobutanoate + CoA <=> 2 Reduced ferredoxin + Propanoyl-CoA + CO2 + 2 H+ (R01199, EC 1.2.7.1). Catalysed by pyruvate ferredoxin oxidoreductase alpha subunit: porA (HPP12_1075); pyruvate ferredoxin oxidoreductase beta subunit: porB (HPP12_1076); pyruvate ferredoxin oxidoreductase delta subunit: porD (HPP12_1074); pyruvate ferredoxin oxidoreductase gamma subunit: porG (HPP12_1073).
- Propanoyl phosphate <=> Propanoyl-CoA. Propanoyl-CoA + Orthophosphate <=> Propanoyl phosphate + CoA (R00921, EC 2.3.1.8). Catalysed by phosphate acetyltransferase: pta-2 (HPP12_0902); phosphate acetyltransferase: pta-1 (HPP12_0903).
- Propanoate <=> Propanoyl phosphate. ATP + Propanoate <=> ADP + Propanoyl phosphate (R01353, EC 2.7.2.1). Catalysed by acetate kinase: ackA-2 (HPP12_0900).
- Acetyl-CoA => Malonyl-CoA. ATP + Acetyl-CoA + HCO3- <=> ADP + Orthophosphate + Malonyl-CoA (R00742, EC 6.4.1.2). Catalysed by acetyl-CoA carboxylase, biotin carboxylase subunit: HPP12_1051; acetyl-CoA carboxylase carboxyl transferase subunit alpha: accA (HPP12_0564); acetyl-CoA carboxylase carboxyl transferase subunit beta: accD (HPP12_0946); acetyl-CoA carboxylase biotin carboxyl carrier protein: HPP12_1050.

[Compounds on the reference map, across all species]
Acetyl-CoA; Succinate; Thiamin diphosphate; Malonyl-CoA; Succinyl-CoA; beta-Alanine; Propanoyl-CoA; 2-Oxobutanoate; Glycerone phosphate; Propanoate; (S)-Lactate; 3-Oxopropanoate; (S)-Lactaldehyde; Propanal; Acrylic acid; Methylglyoxal; Propane-1,2-diol; (S)-Methylmalonyl-CoA; Propynoate; Lactoyl-CoA; Propenoyl-CoA; 3-Hydroxypropanoate; (R)-Methylmalonyl-CoA; Methylmalonate; 2-Methylcitrate; beta-Alanyl-CoA; Propanoyl phosphate; (Z)-But-2-ene-1,2,3-tricarboxylate; (2S,3R)-3-Hydroxybutane-1,2,3-tricarboxylate; Hydroxyacetone; 3-Hydroxypropionyl-CoA; Propane-1-ol; Propionyladenylate; 2-Hydroxybutanoic acid; 3-Oxopropionyl-CoA; (S)-Methylmalonate semialdehyde; Enzyme N6-(lipoyl)lysine; Enzyme N6-(dihydrolipoyl)lysine; 2-(alpha-Hydroxypropyl)thiamine diphosphate; Enzyme N6-(S-propyldihydrolipoyl)lysine; 2-Methyl-trans-aconitate

This pathway is Propanoate metabolism - Helicobacter pylori P12.
KEGG pathway hpp00640
Class: Metabolism > Carbohydrate metabolism

[Related pathways]
- Glycolysis / Gluconeogenesis; Citrate cycle (TCA cycle); Glycine, serine and threonine metabolism; Cysteine and methionine metabolism; Valine, leucine and isoleucine degradation; beta-Alanine metabolism; Pyruvate metabolism; Pantothenate and CoA biosynthesis
